AGORA2 Streptococcus pneumoniae GA47033: NAD metabolism
Organism: Streptococcus pneumoniae GA47033
11 reactions and 9 genes.

1. NAD Kinase (NADK), EC 2.7.1.23
   ATP + NAD+ → ADP + H+ + NADP+  (cytosol)
   Genes: SPAR87_RS06225
   Rhea 18632; KEGG R00104; MetaNetX MNXR101882

2. NAD kinase (dTTP) (NADK2), EC 2.7.1.23
   dTTP + NAD+ → dTDP + H+ + NADP+  (cytosol)
   Genes: SPAR87_RS06225
   MetaNetX MNXR94325

3. Nicotinate-Nucleotide Diphosphorylase (Carboxylating) (NNDPR), EC 2.4.2.19
   2 H+ + 5-Phospho-alpha-D-ribose 1-diphosphate + quinolinate(2-) → CO2 + Nicotinate D-ribonucleotide + Diphosphate  (cytosol)
   Genes: 760828.3.1452.peg
   Rhea 12736; KEGG R03348; MetaNetX MNXR101980

4. Nicotinate-Nucleotide Adenylyltransferase (NNATr), EC 2.7.7.1, 2.7.7.18
   ATP + H+ + Nicotinate D-ribonucleotide → Deamino-NAD+ + Diphosphate  (cytosol)
   Genes: 760828.3.1177_4.peg
   Rhea 22863; KEGG R03005; MetaNetX MNXR101978

5. NAD synthase (nh3) (NADS1), EC 6.3.1.5, 6.3.5.1
   ATP + Deamino-NAD+ + Ammonium → AMP + H+ + NAD+ + Diphosphate  (cytosol)
   Genes: 760828.3.866.peg
   Rhea 21191; KEGG R00189; MetaNetX MNXR101897

6. Nicotinate-nucleotide dimethylbenzimidazole phosphoribosyltransferase (NNDMBRT), EC 2.4.2.21
   5,6-Dimethylbenzimidazole + Nicotinate D-ribonucleotide → N1-(5-Phospho-alpha-D-ribosyl)-5,6-dimethylbenzimidazole + H+ + Nicotinate  (cytosol)
   MetaNetX MNXR3837

7. NAPRTase (NAPRT), EC 2.4.2.11
   H+ + Nicotinate + 5-Phospho-alpha-D-ribose 1-diphosphate → Nicotinate D-ribonucleotide + Diphosphate  (cytosol)
   Genes: SPAR87_RS07545
   MetaNetX MNXR101910

8. nucleotide phosphatase (NP1_r), EC 2.4.2.1
   H+ + Nicotinate + alpha-D-Ribose 1-phosphate ⇌ Nicotinate D-ribonucleoside + phosphate  (cytosol)
   Genes: SPAR87_RS05010 or SPAR87_RS04990
   MetaNetX MNXR3856

9. NADH peroxidase (NPR)
   Hydrogen peroxide + H+ + NADH → 2 H2O + NAD+  (cytosol)
   Genes: SPAR87_RS07760

10. Purine-Nucleoside Phosphorylase (PNP), EC 2.4.2.-, 2.4.2.1
   phosphate + N-Ribosylnicotinamide ⇌ H+ + Nicotinamide + alpha-D-Ribose 1-phosphate  (cytosol)
   Genes: (SPAR87_RS05010 or SPAR87_RS04990) or SPAR87_RS04990
   KEGG R02294; MetaNetX MNXR103048

11. nicotinamidase (NNAM), EC 3.5.1.19
   H2O + Nicotinamide → Nicotinate + Ammonium  (cytosol)
   Genes: SPAR87_RS08310
   MetaNetX MNXR83458